Glycerophospholipid metabolism - Saccharolobus islandicus L.D.8.5
KEGG pathway sii00564
Organism: Saccharolobus islandicus L.D.8.5 (Prokaryotes > Archaea > Thermoproteota > Saccharolobus)
Genes are placed on KEGG's reference pathway by orthology. The organism may not use every step.
Only part of this genome's gene assignments is listed here.
Class: Metabolism > Lipid metabolism

## Reactions
  Glycerone phosphate => sn-Glycerol 1-phosphate. sn-Glycerol 1-phosphate + NAD+ <=> Glycerone phosphate + NADH + H+ (R05679, EC 1.1.1.261). Catalysed by glycerol-1-phosphate dehydrogenase [NAD(P)+]: LD85_1586.
  sn-Glycerol 1-phosphate => 3-(O-Geranylgeranyl)-sn-glycerol 1-phosphate. Geranylgeranyl diphosphate + sn-Glycerol 1-phosphate <=> Diphosphate + 3-(O-Geranylgeranyl)-sn-glycerol 1-phosphate (R04158, EC 2.5.1.41). Catalysed by phosphoglycerol geranylgeranyltransferase: LD85_2100.
  3-(O-Geranylgeranyl)-sn-glycerol 1-phosphate => 2,3-Bis-(O-geranylgeranyl)-sn-glycerol 1-phosphate. Geranylgeranyl diphosphate + 3-(O-Geranylgeranyl)-sn-glycerol 1-phosphate <=> Diphosphate + 2,3-Bis-(O-geranylgeranyl)-sn-glycerol 1-phosphate (R04520, EC 2.5.1.42). Catalysed by geranylgeranylglycerol-phosphate geranylgeranyltransferase: LD85_1756.
  2,3-Bis-(O-geranylgeranyl)-sn-glycerol 1-phosphate => CDP-2,3-bis-(O-geranylgeranyl)-sn-glycerol. CTP + 2,3-Bis-(O-geranylgeranyl)-sn-glycerol 1-phosphate <=> Diphosphate + CDP-2,3-bis-(O-geranylgeranyl)-sn-glycerol (R08966, EC 2.7.7.67). Catalysed by CDP-2,3-bis-(O-geranylgeranyl)-sn-glycerol synthase: LD85_1487.
  Glycerone phosphate => sn-Glycerol 1-phosphate. sn-Glycerol 1-phosphate + NADP+ <=> Glycerone phosphate + NADPH + H+ (R05680, EC 1.1.1.261). Catalysed by glycerol-1-phosphate dehydrogenase [NAD(P)+]: LD85_1586.
  sn-Glycerol 3-phosphate <=> Glycerone phosphate. sn-Glycerol 3-phosphate + FAD <=> Glycerone phosphate + FADH2 (R00848, EC 1.1.5.3). Catalysed by glycerol-3-phosphate dehydrogenase: LD85_0319; glycerol-3-phosphate dehydrogenase subunit C: LD85_2987.
